m9-EX_glyc_e:5.0-deletion_Ar2Context_Model (extrevaro/e-merlin): Murein Biosynthesis
Organism: Escherichia coli str. K-12 substr. MG1655
12 reactions and 10 genes.
The model file names no subsystems; reactions are grouped by the subsystem or pathway that their identifiers have in BiGG, VMH, KEGG or MetaCyc, so a group may be only a fragment of its pathway.

reaction | equation | compartment | EC | gene rule | PMID
Murein D,D-carboxypeptidase (murein5p3p) (periplasm) | H2O + Two linked disacharide pentapeptide and tripeptide murein units (uncrosslinked, middle of chain) → D-Alanine + Two linked disacharide tetrapeptide and tripeptide murein units (uncrosslinked, middle of chain) | periplasm | 3.4.16.4 | dacA [b0632] or dacC [b0839] or dacD [b2010] or dacB [b3182] | -
Murein polymerizing transglycosylase | 2 Undecaprenyl-diphospho-N-acetylmuramoyl-(N-acetylglucosamine)-L-ala-D-glu-meso-2,6-diaminopimeloyl-D-ala-D-ala [cytosol] → 2 H+ [cytosol] + 2 Undecaprenyl diphosphate [cytosol] + Two linked disacharide pentapeptide murein units (uncrosslinked, middle of chain) [periplasm] | several | - | (mrcB [b0149] and murJ [b1069]) or (murJ [b1069] and pbpC [b2519]) or (murJ [b1069] and mrcA [b3396]) | -
Murein crosslinking transpeptidase 1A:(A2pm->D-ala) (periplasm) | Two linked disacharide pentapeptide murein units (uncrosslinked, middle of chain) → D-Alanine + Two disacharide linked murein units, pentapeptide crosslinked tetrapeptide (A2pm->D-ala) (middle of chain) | periplasm | - | ftsI [b0084] or mrcB [b0149] or mrdA [b0635] or mrcA [b3396] | -
Murein D,D-carboxypeptidase (murein5px4p) (periplasm) | H2O + Two disacharide linked murein units, pentapeptide crosslinked tetrapeptide (A2pm->D-ala) (middle of chain) → D-Alanine + Two disacharide linked murein units, tetrapeptide corsslinked tetrapeptide (A2pm->D-ala) (middle of chain) | periplasm | 3.4.16.4 | dacA [b0632] or dacC [b0839] or dacD [b2010] or dacB [b3182] | -
Murein L,D-carboxypeptidase (murein5px4p) (periplasm) | H2O + Two disacharide linked murein units, pentapeptide crosslinked tetrapeptide (A2pm->D-ala) (middle of chain) → D-Alanyl-D-alanine + Two disacharide linked murein units, tripeptide crosslinked tetrapeptide (A2pm->D-ala) (middle of chain) | periplasm | 3.4.17.13 | - | -
Murein crosslinking transpeptidase 1B:(A2pm->A2pm) (periplasm) | Two linked disacharide pentapeptide murein units (uncrosslinked, middle of chain) → D-Alanyl-D-alanine + Two disacharide linked murein units, pentapeptide corsslinked tripeptide (A2pm->A2pm) (middle of chain) | periplasm | - | mrcB [b0149] or mrcA [b3396] | -
Murein L,D-carboxypeptidase (murein5px3p) (periplasm) | H2O + Two disacharide linked murein units, pentapeptide corsslinked tripeptide (A2pm->A2pm) (middle of chain) → D-Alanyl-D-alanine + Two disacharide linked murein units, tripeptide crosslinked tripeptide (A2pm->A2pm) (middle of chain) | periplasm | 3.4.17.13 | - | -
Murein D,D-carboxypeptidase (murein5p5p) (periplasm) | H2O + Two linked disacharide pentapeptide murein units (uncrosslinked, middle of chain) → D-Alanine + Two linked disacharide pentapeptide and tetrapeptide murein units (uncrosslinked, middle of chain) | periplasm | 3.4.16.4 | dacA [b0632] or dacC [b0839] or dacD [b2010] or dacB [b3182] | -
Murein D,D-carboxypeptidase (murein5p4p) (periplasm) | H2O + Two linked disacharide pentapeptide and tetrapeptide murein units (uncrosslinked, middle of chain) → D-Alanine + Two linked disacharide tetrapeptide murein units (uncrosslinked, middle of chain) | periplasm | 3.4.16.4 | dacA [b0632] or dacC [b0839] or dacD [b2010] or dacB [b3182] | -
Murein polymerizing transglycosylase 2 (three linked units) | Undecaprenyl-diphospho-N-acetylmuramoyl-(N-acetylglucosamine)-L-ala-D-glu-meso-2,6-diaminopimeloyl-D-ala-D-ala [cytosol] + Two linked disacharide pentapeptide murein units (uncrosslinked, middle of chain) [periplasm] → H+ [cytosol] + Undecaprenyl diphosphate [cytosol] + Three linked disacharide pentapeptide murein units (uncrosslinked, middle of chain) [periplasm] | several | - | (mrcB [b0149] and murJ [b1069]) or (murJ [b1069] and pbpC [b2519]) or (murJ [b1069] and mrcA [b3396]) | -
Murein crosslinking transpeptidase 1A:(A2pm->D-ala) (periplasm) | Three linked disacharide pentapeptide murein units (uncrosslinked, middle of chain) → 2 D-Alanine + Three disacharide linked murein units (pentapeptide crosslinked tetrapeptide (A2pm->D-ala) tetrapeptide corsslinked tetrapeptide (A2pm->D-ala)) (middle of chain) | periplasm | - | ftsI [b0084] or mrcB [b0149] or mrdA [b0635] or mrcA [b3396] | -
Murein D,D-carboxypeptidase (murein5px4px4p) (periplasm) | H2O + Three disacharide linked murein units (pentapeptide crosslinked tetrapeptide (A2pm->D-ala) tetrapeptide corsslinked tetrapeptide (A2pm->D-ala)) (middle of chain) → D-Alanine + Three disacharide linked murein units (tetrapeptide crosslinked tetrapeptide (A2pm->D-ala) & tetrapeptide corsslinked tetrapeptide (A2pm->D-ala)) (middle of chain) | periplasm | 3.4.16.4 | dacA [b0632] or dacC [b0839] or dacD [b2010] or dacB [b3182] | -

Genes: ftsI, mrcB, mrdA, mrcA, dacA, dacC, dacD, dacB, murJ, pbpC